phenylacetate degradation II (anaerobic) in Pseudomonas putida KT2440
Subsystem of Generated from BioCyc Pathway/Genome Database (SystemsBioinformatics/pub-data), a genome-scale metabolic model of Pseudomonas putida KT2440. It holds 7 reactions.

- phenylacetyl-CoA + 2 ubiquinone-8 + H2O => phenylglyoxylyl-CoA + 2 ubiquinol-8 in the CCO-CYTOSOL. 1.17.5.1-RXN-CPD-207/UBIQUINONE-8/WATER//CPD-9956/CPD-7242.46., no gene assigned. BIOCYC: 1.17.5.1-RXN
- phenylglyoxylyl-CoA + H2O => phenylglyoxylate + CoA + H+ in the CCO-CYTOSOL. 3.1.2.25-RXN, no gene assigned. BIOCYC: 3.1.2.25-RXN
- phenylglyoxylate + CoA + an oxidized electron acceptor + H+ => benzoyl-CoA + CO2 + a reduced electron acceptor in the CCO-CYTOSOL. PHENGLYOXRED-RXN (EC 1.2.-.-), no gene assigned. BIOCYC: PHENGLYOXRED-RXN
- phenylacetyl-CoA + 2 ubiquinone-6 + H2O => phenylglyoxylyl-CoA + 2 ubiquinol-6 in the CCO-CYTOSOL. 1.17.5.1-RXN-CPD-207/UBIQUINONE-6/WATER//UBIQUINOL-30/CPD-7242.50., no gene assigned. BIOCYC: 1.17.5.1-RXN
- 2 caldariellaquinone + phenylacetyl-CoA + H2O => 2 caldariellaquinol + phenylglyoxylyl-CoA in the CCO-CYTOSOL. 1.17.5.1-RXN-CPD-207/CPD-9612/WATER//CPD-15301/CPD-7242.43., no gene assigned. BIOCYC: 1.17.5.1-RXN
- phenylacetyl-CoA + 2 3-methyl-6-methoxy-2-octaprenyl-1,4-benzoquinone + H2O => phenylglyoxylyl-CoA + 2 6-methoxy-3-methyl-2-all-trans-octaprenyl-1,4-benzoquinol in the CCO-CYTOSOL. 1.17.5.1-RXN-CPD-207/CPD-15153/WATER//OCTAPRENYL-METHYL-METHOXY-BENZQ/CPD-7242.66., no gene assigned. BIOCYC: 1.17.5.1-RXN
- phenylacetyl-CoA + 2 6-methoxy-2-all-trans-octaprenyl-1,4-benzoquinone + H2O => phenylglyoxylyl-CoA + 2 2-methoxy-6-all trans-octaprenyl-1,4-benzoquinol in the CCO-CYTOSOL. 1.17.5.1-RXN-CPD-207/CPD-15152/WATER//OCTAPRENYL-METHOXY-BENZOQUINONE/CPD-7242.66., no gene assigned. BIOCYC: 1.17.5.1-RXN